A KEGG organism pathway
Organism: Borrelia puertoricensis (Prokaryotes > Bacteria > Spirochaetota > Borrelia)
Projected from a reference pathway through KEGG orthologs, so not all of it need apply to this organism.

Reactions:
* 3-Oxohexanoyl-CoA <=> Butanoyl-CoA + Acetyl-CoA. Acetyl-CoA + Butanoyl-CoA <=> CoA + 3-Oxohexanoyl-CoA (R01177, EC 2.3.1.9). Catalysed by acetyl-CoA C-acetyltransferase: bpuSUM_000109.
* Acetoacetyl-CoA <=> Acetyl-CoA. 2 Acetyl-CoA <=> CoA + Acetoacetyl-CoA (R00238, EC 2.3.1.9). Catalysed by acetyl-CoA C-acetyltransferase: bpuSUM_000109.
* Hexadecanoic acid => Palmitoyl-CoA. ATP + Hexadecanoic acid + CoA <=> AMP + Palmitoyl-CoA + Diphosphate (R01280, EC 6.2.1.3). Catalysed by long-chain-fatty-acid---CoA ligase: bpuSUM_000137, bpuSUM_000595.

This pathway is Fatty acid metabolism - Borrelia puertoricensis.
KEGG pathway bpur01212
Class: Pathway map

Modules complete in this genome:
* beta-Oxidation, acyl-CoA synthesis (M00086)
